AGORA2 Staphylococcus aureus M2: Nucleotide salvage pathway
Organism: Staphylococcus aureus M2
4 reactions and 4 genes.

reaction | equation | compartment | EC | gene rule | PMID
ADPT: Adenine Phosphoribosyltransferase | Adenine + 5-Phospho-alpha-D-ribose 1-diphosphate → AMP + Diphosphate | cytosol | 2.4.2.7, 2.4.2.8 | C679_RS0111475 | -
GUAPRT: Guanine Phosphoribosyltransferase | Guanine + 5-Phospho-alpha-D-ribose 1-diphosphate → GMP + Diphosphate | cytosol | 2.4.2.22, 2.4.2.7, 2.4.2.8 | C679_RS0107750 | -
HXPRT: Hypoxanthine Phosphoribosyltransferase (Hypoxanthine) | Hypoxanthine + 5-Phospho-alpha-D-ribose 1-diphosphate → IMP + Diphosphate | cytosol | 2.4.2.8 | C679_RS0107750 | -
UPPRT: uracil phosphoribosyltransferase | 5-Phospho-alpha-D-ribose 1-diphosphate + uracil → Diphosphate + UMP | cytosol | 2.4.2.9 | C679_RS0102900 and (C679_RS0102900 or C679_RS0107440) | -